AGORA2 Staphylococcus aureus A9635: Valine, leucine, and isoleucine metabolism
Organism: Staphylococcus aureus A9635
33 reactions and 26 genes.

1. (S)-2-methylbutanoyl-CoA:enzyme N6-(dihydrolipoyl)lysine S-(2-methylbutanoyl)transferase (2MEBCOADH), EC 2.3.1.168
   2-methylbutanoyl-CoA(4-) + dihydrolipoamide ⇌ S-(2-Methylbutanoyl)-dihydrolipoamide + CoA  (cytosol)
   Genes: SALG_RS09180
   MetaNetX MNXR80058

2. 3-methylbutanoyl-CoA:enzyme N6-(dihydrolipoyl)lysine (3MEBCOADH), EC 2.3.1.168
   dihydrolipoamide + Isovaleryl-CoA ⇌ S-(2-Methylbutanoyl)-dihydrolipoamide + CoA  (cytosol)
   Genes: SALG_RS09180
   MetaNetX MNXR80105

3. LPAMMBT2, EC 1.2.4.4
   2-Methyl-1-hydroxybutyl-TPP + lipoamide ⇌ S-(2-Methylbutanoyl)-dihydrolipoamide + Thiamine diphosphate  (cytosol)
   Genes: SALG_RS09190 and SALG_RS09185
   MetaNetX MNXR80309

4. Branched-chain alpha-keto acid dehydrogenase, E1 component, beta subunit (EC 1.2.4.4) (3MOBDC2)
   3-methyl-2-oxobutanoate + H+ + Thiamine diphosphate → 2-Methyl-1-hydroxypropyl-TPP + CO2  (cytosol)
   Genes: SALG_RS09185 and SALG_RS09190
   MetaNetX MNXR75110

5. LPAMMPT, EC 1.2.4.4
   2-Methyl-1-hydroxypropyl-TPP + lipoamide ⇌ S-(2-Methylpropanoyl)-dihydrolipoamide + Thiamine diphosphate  (cytosol)
   Genes: SALG_RS09190 and SALG_RS09185
   MetaNetX MNXR80306

6. 2-methylpropanoyl-coa[c]:enzyme N6-(dihydrolipoyl)lysine (DHLCOALT), EC 2.3.1.168
   dihydrolipoamide + isobutyryl-CoA(4-) ⇌ S-(2-Methylpropanoyl)-dihydrolipoamide + CoA  (cytosol)
   Genes: SALG_RS09180
   MetaNetX MNXR79575

7. 3 methyl 2 oxopentanoate decarboxylase (3MOPDC2), EC 1.2.4.4
   3-methyl-2-oxopentanoate + H+ + Thiamine diphosphate → 2-Methyl-1-hydroxybutyl-TPP + CO2  (cytosol)
   Genes: SALG_RS09190 and SALG_RS09185
   MetaNetX MNXR80308

8. 4-methyl-2-oxopentanoate decarboxylase (4MOPDC2), EC 1.2.4.4
   4-methyl-2-oxopentanoate + H+ + Thiamine diphosphate → 3-Methyl-1-hydroxybutyl-TPP + CO2  (cytosol)
   Genes: SALG_RS09185 and SALG_RS09190
   MetaNetX MNXR75112

9. LPAMMBT, EC 1.2.4.4
   3-Methyl-1-hydroxybutyl-TPP + lipoamide ⇌ S-(3-Methylbutanoyl)-dihydrolipoamide + Thiamine diphosphate  (cytosol)
   Genes: SALG_RS09190 and SALG_RS09185
   MetaNetX MNXR80307

10. (S)-2-Aceto-2-hydroxybutanoate pyruvate-lyase (carboxylating) (ACHBPL), EC 2.2.1.6
   2-Oxobutanoate + Hydroxy ethyl Thiamin diphosphate ⇌ (S)-2-Aceto-2-hydroxybutanoate + Thiamine diphosphate  (cytosol)
   Genes: 553583.3.321_7.peg or 553583.3.322_6.peg
   MetaNetX MNXR79679

11. (S)-2-Aceto-2-hydroxybutanoate isomerase (2AHBUTI), EC 1.1.1.86, 5.4.99.3
   (S)-2-Aceto-2-hydroxybutanoate ⇌ (R)-3-Hydroxy-3-methyl-2-oxopentanoate  (cytosol)
   Genes: SALG_RS07130
   MetaNetX MNXR76597

12. (R)-2,3-Dihydroxy-3-methylpentanoate:NADP+ oxidoreductase (23DHMPO), EC 1.1.1.86
   (R)-2,3-Dihydroxy-3-methylpentanoate + NADP+ ⇌ (R)-3-Hydroxy-3-methyl-2-oxopentanoate + H+ + NADPH  (cytosol)
   Genes: SALG_RS07130
   MetaNetX MNXR83171

13. ketol-acid reductoisomerase (2-Acetolactate) (KARA2), EC 1.1.1.86
   (S)-2-Aceto-2-hydroxybutanoate + H+ + NADPH ⇌ (R)-2,3-Dihydroxy-3-methylpentanoate + NADP+  (cytosol)
   Genes: 553583.3.320.peg

14. Dihydroxy-acid dehydratase (2,3-dihydroxy-3-methylpentanoate) (DHAD2), EC 4.2.1.9
   (R)-2,3-Dihydroxy-3-methylpentanoate → 3-methyl-2-oxopentanoate + H2O  (cytosol)
   Genes: 553583.3.323.peg
   MetaNetX MNXR79704

15. Isoleucine Transaminase (ILETA), EC 2.6.1.42
   2-Oxoglutarate + L-isoleucine ⇌ 3-methyl-2-oxopentanoate + L-glutamate  (cytosol)
   Genes: 553583.3.111_18.peg
   Rhea 24804; KEGG R02199; MetaNetX MNXR96228

16. Leucine Transaminase (LEUTA), EC 2.6.1.42, 2.6.1.6, 2.6.1.67
   2-Oxoglutarate + L-leucine ⇌ 4-methyl-2-oxopentanoate + L-glutamate  (cytosol)
   Genes: 553583.3.111_18.peg
   Rhea 18324; KEGG R01090; MetaNetX MNXR96229

17. Valine Transaminase (VALTA), EC 2.6.1.42, 2.6.1.6
   2-Oxoglutarate + L-valine ⇌ 3-methyl-2-oxobutanoate + L-glutamate  (cytosol)
   Genes: 553583.3.111_18.peg
   KEGG R01214; MetaNetX MNXR96230

18. 3-methyl-2-oxobutanoate synthase (3MOBS), EC 2.3.3.13, 4.1.3.12
   3-Carboxy-3-hydroxy-4-methylpentanoate + CoA + H+ ⇌ 3-methyl-2-oxobutanoate + Acetyl-CoA + H2O  (cytosol)
   Genes: 553583.3.319.peg
   MetaNetX MNXR3135

19. pyruvatethiamin diphosphate acetaldehydetransferase (ACLS_a), EC 2.2.1.6
   H+ + Pyruvate + Thiamine diphosphate → CO2 + Hydroxy ethyl Thiamin diphosphate  (cytosol)
   Genes: SALG_RS15050 or (SALG_RS07140 and SALG_RS07135) or SALG_RS06390 or (SALG_RS11405 and SALG_RS11410)
   MetaNetX MNXR73600

20. 2-Acetolactate pyruvate-lyase (carboxylating) (ACLS_b), EC 2.2.1.6
   (S)-2-Acetolactate + Thiamine diphosphate ⇌ Hydroxy ethyl Thiamin diphosphate + Pyruvate  (cytosol)
   Genes: 553583.3.321_7.peg or 553583.3.322_6.peg
   MetaNetX MNXR70454

21. Lipoamide synthase (LPAMS), EC 1.2.4.1
   S-Acetyldihydrolipoamide + Thiamine diphosphate → Hydroxy ethyl Thiamin diphosphate + lipoamide  (cytosol)
   Genes: SALG_RS11410 and SALG_RS11405
   MetaNetX MNXR79609

22. (S)-2-methylbutanoyl-CoA:oxygen 2,3-oxidoreductase (ACOAD20), EC 1.3.8.1
   2 2-methylbutanoyl-CoA(4-) + O2 → 2 2-methylcrotonoyl-CoA(4-) + 2 H2O  (cytosol)
   Genes: SALG_RS14990 or SALG_RS06760
   MetaNetX MNXR79601

23. dihydroxy-acid dehydratase (2,3-dihydroxy-3-methylbutanoate) (DHAD1), EC 4.2.1.9
   (R)-2,3-Dihydroxy-3-methylbutanoate → 3-methyl-2-oxobutanoate + H2O  (cytosol)
   Genes: 553583.3.323.peg
   MetaNetX MNXR68691

24. 3 hydroxyisobutyrate dehydrogenase (HIBD), EC 1.1.1.31
   3-hydroxy-2-methylpropanoate + NAD+ → 2-methyl-3-oxopropanoate + H+ + NADH  (cytosol)
   Genes: SALG_RS12040 or SALG_RS15235
   MetaNetX MNXR2960

25. (2R,3S)-3-methylmalate:NAD+ oxidoreductase (IPMD2)
   D-erythro-3-Methylmalate + NAD+ → 2-Oxobutanoate + CO2 + NADH  (cytosol)
   Genes: 553583.3.318.peg

26. 3-isopropylmalate dehydrogenase (EC 1.1.1.85) (IPMDr)
   3-Carboxy-2-hydroxy-4-methylpentanoate + NAD+ ⇌ 3-Carboxy-4-methyl-2-oxopentanoate + H+ + NADH  (cytosol)
   Genes: 553583.3.318.peg
   MetaNetX MNXR3132

27. 2-Oxo-4-methyl-3-carboxypentanoate decarboxylation (OMCDC), EC 1.1.1.85
   3-Carboxy-4-methyl-2-oxopentanoate + H+ → 4-methyl-2-oxopentanoate + CO2  (cytosol)
   MetaNetX MNXR3962

28. 3-isopropylmalate dehydratase (IPPMIa), EC 4.2.1.33
   3-Carboxy-2-hydroxy-4-methylpentanoate ⇌ 2-Isopropylmaleate + H2O  (cytosol)
   Genes: 553583.3.316_16.peg or 553583.3.317_15.peg
   MetaNetX MNXR3134

29. 2-isopropylmalate hydratase (IPPMIb), EC 4.2.1.33
   2-Isopropylmaleate + H2O ⇌ 3-Carboxy-3-hydroxy-4-methylpentanoate  (cytosol)
   Genes: 553583.3.316_16.peg or 553583.3.317_15.peg
   MetaNetX MNXR3133

30. ketol-acid reductoisomerase (2,3-dihydroxy-3-methylbutanoate) (KARA1), EC 1.1.1.86
   (R)-2,3-Dihydroxy-3-methylbutanoate + NADP+ ⇌ (S)-2-Acetolactate + H+ + NADPH  (cytosol)
   Genes: 553583.3.320.peg
   MetaNetX MNXR69294

31. (S)-2-Acetolactate isomerase (ALACI), EC 5.4.99.3, 1.1.1.86
   (S)-2-Acetolactate ⇌ 2-Oxo-3-hydroxyisovalerate  (cytosol)
   Genes: 553583.3.320.peg
   MetaNetX MNXR74397

32. ketol-acid reductoisomerase (2,3-dihydroxy-3-methylbutanoate) (KARA3), EC 1.1.1.86
   (R)-2,3-Dihydroxy-3-methylbutanoate + NADP+ ⇌ 2-Oxo-3-hydroxyisovalerate + H+ + NADPH  (cytosol)
   Genes: 553583.3.320.peg
   MetaNetX MNXR74267

33. 2-Methylacetyl-CoA thiolase (MACCOAT), EC 2.3.1.16
   2-methylacetoacetyl-CoA(4-) + CoA → Acetyl-CoA + Propanoyl-CoA  (cytosol)
   Genes: SALG_RS16555 or SALG_RS15230 or SALG_RS13330
   MetaNetX MNXR342